O-glycan degradation in Enterococcus faecalis TX4244
Subsystem of AGORA2 Enterococcus faecalis TX4244, a genome-scale metabolic model of Enterococcus faecalis TX4244, version 2.01. It holds 5 reactions and 6 genes.

1. GD1b synthase (GD1BS)
   CMP-N-acetyl-beta-neuraminate(2-) + ganglioside GM1 ⇌ CMP + GD1b + H+  (cytosol)
   Genes: HMPREF9497_RS08630

2. GD2 synthase (GD2S)
   N-Acetyl-D-galactosaminyl-1,4-beta-N-acetylneuraminyl-2,3-alpha-D- galactosyl-1,4-beta-D-glucosylceramide + CMP-N-acetyl-beta-neuraminate(2-) ⇌ CMP + GD2 + H+  (cytosol)
   Genes: HMPREF9497_RS08630

3. GQ1 synthase (GQ1S)
   CMP-N-acetyl-beta-neuraminate(2-) + GT1a ⇌ CMP + GQ1 + H+  (cytosol)
   Genes: HMPREF9497_RS08630

4. GT1b synthase (GT1BS)
   CMP-N-acetyl-beta-neuraminate(2-) + N-acetylneuraminosyl-D-galactosyl-N-acetyl-D-galactosaminyl-(N-acetylneuraminosyl)-D-galactosyl-D-glucosylceramide dianion ⇌ CMP + GT1b + H+  (cytosol)
   Genes: HMPREF9497_RS08630

5. Sialidase, Cytosol (Neu2) (NEU23)
   GT1b + H2O → N-acetylneuraminate + GD1b  (cytosol)
   Genes: HMPREF9497_RS09290 or HMPREF9497_RS09315 or HMPREF9497_RS10820 or WP_002388949.1 or HMPREF9497_RS08810

Genes: HMPREF9497_RS08630, HMPREF9497_RS09290, HMPREF9497_RS09315, HMPREF9497_RS10820, WP_002388949.1, HMPREF9497_RS08810